Serinicoccus-marinus (paromita98/RECONSTRUCTION-OF-GENOME-SCALE-METABOLIC-MODEL): delta-carotene biosynthesis
Organism: Serinicoccus marinus
5 reactions.

reaction | equation | compartment | EC | gene rule | PMID
carotenoid beta-end group lyase (decyclizing) | Lycopene => gamma-Carotene | cytosol | 5.5.1.19 | - | -
carotenoid beta-end group lyase (decyclizing) | gamma-Carotene => beta-Carotene | cytosol | 5.5.1.19 | - | -
carotenoid beta-end group lyase (decyclizing) | delta-Carotene => alpha-Carotene | cytosol | 5.5.1.19 | - | -
carotenoid beta-end group lyase (decyclizing) | Neurosporene => beta-Zeacarotene | cytosol | 5.5.1.19 | - | -
carotenoid beta-end group lyase (decyclizing) | beta-Zeacarotene => 7,8-Dihydro-beta-carotene | cytosol | 5.5.1.19 | - | -